MCF7_ecModel_deletions_AcCoA (SysBioChalmers/EnzymeConstrained_humanModels): Protein modification
Organism: Homo sapiens
5 reactions and 126 genes.

reaction | equation | compartment | EC | gene rule | PMID
arm_HMR_7617: (arm) | L-tyrosine + ATP -> pmet_HMR_7617 | cytosol | - | MATK or DYRK4 or CLK1 or MAP2K3 or STYK1 or TNK2 or ERBB3 or MAP2K4 or FGFR2 or FGFR3 or TESK2 or MAP2K7 or FGFR1 or TYRO3 or JAK2 or ABL1 or PTK6 or CSK or DYRK1B or TYK2 or MET or TESK1 or FRK or PTK7 or TTK or CLK4 or EPHA4 or PTK2B or MAP2K2 or DYRK2 or EPHB2 or EPHA7 or TEC or MAP2K5 or IGF1R or ERBB2 or LMTK3 or EPHA2 or ABL2 or EPHA1 or NTRK2 or FER or DYRK1A or FGFR4 or JAK1 or RYK or MST1R or LMTK2 or SYK or RET or SPRYD3 or PBK or MAP2K1 or PTK2 or INSR or PEAK1 or TNK1 or YES1 or CLK2 or CLK3 or ENSG00000182319 or EPHB3 or EPHA10 or EPHB4 or SRC or DDR1 | -
arm_HMR_7618: (arm) | tyrosine-phosphate + H2O -> pmet_HMR_7618 | cytosol | - | PTPRU or EYA2 or PTPN3 or PTPN21 or PTPN18 or PTPN23 or CDC14A or DUSP13B or DUSP12 or SSH1 or PTPN4 or MTMR3 or CDKN3 or CDC25B or PTPRS or DUSP3 or PTPMT1 or DUSP16 or PTPN6 or PTP4A1 or EPM2A or DUSP22 or DNAJC6 or DUSP1 or DUSP4 or PTPN12 or STYXL1 or DUSP9 or PTPRE or PTPRA or DUSP5 or SSH2 or PTPRF or DUSP10 or ACP1 or DUSP11 or PTPRG or PTPRJ or PTPRK or DUSP2 or PTPDC1 or EYA3 or CDC25C or DUSP23 or ENSG00000161326 or PTPN13 or CDC25A or DUSP7 or ENSG00000166157 or PTPN9 or SSH3 or PTPN2 or PTPN11 or PTP4A2 or PTP4A3 or DUSP8 or DUSP28 or PTPN1 or CHMP4A | -
HMR_7624No1: (No1) | omega-N-(ADP-D-ribosyl)-L-arginine [cytosol] + H2O [cytosol] + 0.000132275 prot_P54922 [extracellular] -> L-arginine [cytosol] + ADP-ribose [cytosol] | several | - | ADPRH | -
HMR_7626No1: (No1) | H2O [cytosol] + N(omega)-(ADP-D-ribosyl)-L-arginine [cytosol] + 0.000132275 prot_P54922 [extracellular] -> ADP-ribose [cytosol] + arginine [cytosol] | several | - | ADPRH | -
HMR_7621 | arginine -> L-arginine + H2O | cytosol | - | PTPRU or EYA2 or PTPN3 or PTPN21 or PTPN18 or PTPN23 or CDC14A or DUSP13B or DUSP12 or SSH1 or PTPN4 or MTMR3 or CDKN3 or CDC25B or PTPRS or DUSP3 or PTPMT1 or DUSP16 or PTPN6 or PTP4A1 or EPM2A or DUSP22 or DNAJC6 or DUSP1 or DUSP4 or PTPN12 or STYXL1 or DUSP9 or PTPRE or PTPRA or DUSP5 or SSH2 or PTPRF or DUSP10 or ACP1 or DUSP11 or PTPRG or PTPRJ or PTPRK or DUSP2 or PTPDC1 or EYA3 or CDC25C or DUSP23 or ENSG00000161326 or PTPN13 or CDC25A or DUSP7 or ENSG00000166157 or PTPN9 or SSH3 or PTPN2 or PTPN11 or PTP4A2 or PTP4A3 or DUSP8 or DUSP28 or PTPN1 or CHMP4A | -

Genes: PTPRU, EYA2, PTPN3, PTPN21, PTPN18, PTPN23, CDC14A, DUSP13B, DUSP12, SSH1, PTPN4, MTMR3, CDKN3, CDC25B, PTPRS, DUSP3, PTPMT1, DUSP16, PTPN6, PTP4A1, EPM2A, DUSP22, DNAJC6, DUSP1, DUSP4, PTPN12, STYXL1, DUSP9, PTPRE, PTPRA, DUSP5, SSH2, PTPRF, DUSP10, ACP1, DUSP11, PTPRG, PTPRJ, PTPRK, DUSP2, PTPDC1, EYA3, CDC25C, DUSP23, ENSG00000161326, PTPN13, CDC25A, DUSP7, ENSG00000166157, PTPN9, SSH3, PTPN2, PTPN11, PTP4A2, PTP4A3, DUSP8, DUSP28, PTPN1, CHMP4A, MATK, DYRK4, CLK1, MAP2K3, STYK1, TNK2, ERBB3, MAP2K4, FGFR2, FGFR3, TESK2, MAP2K7, FGFR1, TYRO3, JAK2, ABL1, PTK6, CSK, DYRK1B, TYK2, MET, TESK1, FRK, PTK7, TTK, CLK4, EPHA4, PTK2B, MAP2K2, DYRK2, EPHB2, EPHA7, TEC, MAP2K5, IGF1R, ERBB2, LMTK3, EPHA2, ABL2, EPHA1, NTRK2, FER, DYRK1A, FGFR4, JAK1, RYK, MST1R, LMTK2, SYK, RET, SPRYD3, PBK, MAP2K1, PTK2, INSR, PEAK1, TNK1, YES1, CLK2, CLK3, ENSG00000182319, EPHB3, EPHA10, EPHB4, SRC, DDR1, ADPRH